Mada85 (Talon-Jost/SynCom): UMP biosynthesis II
Organism: an organism or community that the file does not name
11 reactions and 6 genes.

1. hydrogen-carbonate:L-glutamine amido-ligase (ADP-forming, carbamate-phosphorylating) (rxn00414_c0), EC 6.3.5.5, 2.7.2.9
   H2O + 2 ATP + L-Glutamine + H2CO3 => Phosphate + 2 H+ + 2 ADP + L-Glutamate + Carbamoylphosphate  (cytosol)
   Genes: gnl_DSMZ_unitig_0_quiver_consensus_1835016_1831717 and gnl_DSMZ_unitig_0_quiver_consensus_1836146_1835043

2. Carbamoyl-phosphate:L-aspartate carbamoyltransferase (rxn01018_c0), EC 2.1.3.2
   Carbamoylphosphate + L-Aspartate <=> Phosphate + H+ + N-Carbamoyl-L-aspartate  (cytosol)

3. (S)-Dihydroorotate amidohydrolase (rxn01465_c0), EC 3.5.2.3
   H2O + S-Dihydroorotate <=> H+ + N-Carbamoyl-L-aspartate  (cytosol)
   Genes: gnl_DSMZ_unitig_0_quiver_consensus_1837354_1836197

4. rxn07456 (rxn07456_c0), EC 6.3.5.5, 2.7.2.9
   NH3 + 2 ATP + H2CO3 => Phosphate + 2 H+ + 2 ADP + Carbamoylphosphate  (cytosol)
   Genes: gnl_DSMZ_unitig_0_quiver_consensus_1835016_1831717 and gnl_DSMZ_unitig_0_quiver_consensus_1836146_1835043

5. (S)-dihydroorotate:quinone oxidoreductase (rxn08335_c0), EC 1.3.98.1, 1.3.3.1
   S-Dihydroorotate + Ubiquinone-8 => Orotate + Ubiquinol-8  (cytosol)
   Genes: gnl_DSMZ_unitig_0_quiver_consensus_1830773_1829853

6. Orotidine-5'-phosphate:diphosphate phospho-alpha-D-ribosyl-transferase (rxn01362_c0), EC 2.4.2.10
   PRPP + Orotate => PPi + H+ + Orotidylic acid  (cytosol)
   Genes: gnl_DSMZ_unitig_0_quiver_consensus_2990389_2989841

7. orotidine-5'-phosphate carboxy-lyase (UMP-forming) (rxn00710_c0), EC 4.1.1.23
   H+ + Orotidylic acid => CO2 + UMP  (cytosol)
   Genes: gnl_DSMZ_unitig_0_quiver_consensus_1829775_1828954

8. dihydroorotic acid (menaquinone-8) (rxn08336_c0), EC 1.3.98.1, 1.3.3.1
   S-Dihydroorotate + Menaquinone 8 => Orotate + Menaquinol 8  (cytosol)
   Genes: gnl_DSMZ_unitig_0_quiver_consensus_1830773_1829853

9. 5-fluorouridine monophosphate:diphosphate phospho-alpha-D-ribosyl-transferase (rxn11759_c0), EC 2.4.2.10
   PRPP + 5-FU => PPi + 5-Fluorouridine monophosphate  (cytosol)
   Genes: gnl_DSMZ_unitig_0_quiver_consensus_2990389_2989841

10. Fumarate dependent DHORD (rxn13251_c0), EC 1.3.98.1, 1.3.3.1
   Fumarate + S-Dihydroorotate => Succinate + Orotate  (cytosol)
   Genes: gnl_DSMZ_unitig_0_quiver_consensus_1830773_1829853

11. Dihydroorotate dehydrogenase (rxn27812_c0), EC 1.3.98.1, 1.3.3.1
   O2 + S-Dihydroorotate => H2O2 + Orotate  (cytosol)
   Genes: gnl_DSMZ_unitig_0_quiver_consensus_1830773_1829853

Genes: gnl_DSMZ_unitig_0_quiver_consensus_1835016_1831717, gnl_DSMZ_unitig_0_quiver_consensus_1836146_1835043, gnl_DSMZ_unitig_0_quiver_consensus_1829775_1828954, gnl_DSMZ_unitig_0_quiver_consensus_2990389_2989841, gnl_DSMZ_unitig_0_quiver_consensus_1837354_1836197, gnl_DSMZ_unitig_0_quiver_consensus_1830773_1829853